Path2Models BMID000000141974: Tryptophan metabolism
Organism: Tolumonas auensis (strain DSM 9187 / TA4)
7 reactions and 5 genes.
The model assigns no subsystems; reactions are grouped by the KEGG pathway of their KEGG reaction, so a group may be only a fragment of its pathway. Arrows are two-way because the pipeline did not curate directions.

1. 2-oxoadipate dehydrogenase complex, EC 1.2.1.52, 1.2.4.2, 1.8.1.4, 2.3.1.61
   CoA + 2-oxoadipate(2-) + NAD(+) <=> NADH(2-) + CO(2) + glutaryl-CoA(5-)  (intracellular)
   Genes: Tola_2229

2. L-tryptophan:oxygen 2-oxidoreductase (decarboxylating), EC 1.13.12.3
   dioxygen + L-tryptophan zwitterion <=> CO(2) + H2O + indole-3-acetamide  (intracellular)

3. Indole-3-acetamide amidohydrolase, EC 3.5.1.4
   H2O + indole-3-acetamide <=> NH4(+) + indole-3-acetate  (intracellular)
   Genes: MetaCyc_GHEF_2022_MONOMER

4. 3-Indoleacetonitrile aminohydrolase, EC 3.5.5.1
   H(+) + indole-3-acetonitrile + 2 H2O <=> H(+) + NH4(+) + indole-3-acetate  (intracellular)
   Genes: MetaCyc_GHEF_276_MONOMER or MetaCyc_GHEF_1387_MONOMER

5. Indole-3-acetamide hydro-lyase, EC 4.2.1.84
   indole-3-acetamide <=> indole-3-acetonitrile + H2O  (intracellular)

6. R02670, EC 1.11.1.21, 1.11.1.6
   2 H(+) + 2 hydrogen peroxide + 2 superoxide + Cinnavalininate <=> 2 3-hydroxyanthranilate + 4 dioxygen  (intracellular)
   Genes: Tola_0995

7. R04293
   H2O + quinolinate(2-) <=> cis,cis-2-amino-3-(3-oxoprop-1-enyl)but-2-enedioate  (intracellular)